A KEGG organism pathway
Organism: Chlamydia muridarum Nigg CM972 (Prokaryotes > Bacteria > Chlamydiota > Chlamydia)
The steps and any description are KEGG's general ones. This genome's genes are matched to them by orthology.

Reaction sequence 1:
(1) Phosphoenolpyruvate + D-Erythrose 4-phosphate => 2-Dehydro-3-deoxy-D-arabino-heptonate 7-phosphate. Phosphoenolpyruvate + D-Erythrose 4-phosphate + H2O <=> 2-Dehydro-3-deoxy-D-arabino-heptonate 7-phosphate + Orthophosphate (R01826, EC 2.5.1.54). Catalysed by 3-deoxy-7-phosphoheptulonate synthase: Y015_03470.
(2) 2-Dehydro-3-deoxy-D-arabino-heptonate 7-phosphate => 3-Dehydroquinate. 2-Dehydro-3-deoxy-D-arabino-heptonate 7-phosphate <=> 3-Dehydroquinate + Orthophosphate (R03083, EC 4.2.3.4). Catalysed by 3-dehydroquinate synthase: Y015_03405.
(3) 3-Dehydroquinate => 3-Dehydroshikimate. 3-Dehydroquinate <=> 3-Dehydroshikimate + H2O (R03084, EC 4.2.1.10). Catalysed by 3-dehydroquinate dehydratase / shikimate dehydrogenase: Y015_03410.
(4) 3-Dehydroshikimate => Shikimate. Shikimate + NADP+ <=> 3-Dehydroshikimate + NADPH + H+ (R02413, EC 1.1.1.25). Catalysed by 3-dehydroquinate dehydratase / shikimate dehydrogenase: Y015_03410.
(5) Shikimate => Shikimate 3-phosphate. ATP + Shikimate <=> ADP + Shikimate 3-phosphate (R02412, EC 2.7.1.71). Catalysed by shikimate kinase: Y015_03395.
(6) Shikimate 3-phosphate => 5-O-(1-Carboxyvinyl)-3-phosphoshikimate. Phosphoenolpyruvate + Shikimate 3-phosphate <=> Orthophosphate + 5-O-(1-Carboxyvinyl)-3-phosphoshikimate (R03460, EC 2.5.1.19). Catalysed by 3-phosphoshikimate 1-carboxyvinyltransferase: Y015_03390.
(7) 5-O-(1-Carboxyvinyl)-3-phosphoshikimate => Chorismate. 5-O-(1-Carboxyvinyl)-3-phosphoshikimate <=> Chorismate + Orthophosphate (R01714, EC 4.2.3.5). Catalysed by chorismate synthase: Y015_03400.

Reaction sequence 2:
(1) Glycerone phosphate <=> D-Glyceraldehyde 3-phosphate. D-Glyceraldehyde 3-phosphate <=> Glycerone phosphate (R01015, EC 5.3.1.1). Catalysed by triosephosphate isomerase (TIM): Y015_03185.
(2) D-Glyceraldehyde 3-phosphate <=> 3-Phospho-D-glyceroyl phosphate. D-Glyceraldehyde 3-phosphate + Orthophosphate + NAD+ <=> 3-Phospho-D-glyceroyl phosphate + NADH + H+ (R01061, EC 1.2.1.12). Catalysed by glyceraldehyde 3-phosphate dehydrogenase (phosphorylating): Y015_04200.
(3) 3-Phospho-D-glyceroyl phosphate <=> 3-Phospho-D-glycerate. ATP + 3-Phospho-D-glycerate <=> ADP + 3-Phospho-D-glyceroyl phosphate (R01512, EC 2.7.2.3). Catalysed by phosphoglycerate kinase: pgk (Y015_00355).
(4) 3-Phospho-D-glycerate <=> 2-Phospho-D-glycerate. 2-Phospho-D-glycerate <=> 3-Phospho-D-glycerate (R01518, EC 5.4.2.11). Catalysed by 2,3-bisphosphoglycerate-dependent phosphoglycerate mutase: Y015_00510.
(5) 2-Phospho-D-glycerate <=> Phosphoenolpyruvate. 2-Phospho-D-glycerate <=> Phosphoenolpyruvate + H2O (R00658, EC 4.2.1.11). Catalysed by enolase 1/2/3: Y015_04640.
(6) Phosphoenolpyruvate => Pyruvate. ATP + Pyruvate <=> ADP + Phosphoenolpyruvate (R00200, EC 2.7.1.40). Catalysed by pyruvate kinase: Y015_03210.

Reaction sequence 3:
(1) D-Fructose 6-phosphate + D-Glyceraldehyde 3-phosphate <=> D-Erythrose 4-phosphate + D-Xylulose 5-phosphate (R01067, EC 2.2.1.1). Catalysed by transketolase: Y015_00700.
(2) D-Erythrose 4-phosphate + D-Fructose 6-phosphate <=> Sedoheptulose 7-phosphate + D-Glyceraldehyde 3-phosphate. Sedoheptulose 7-phosphate + D-Glyceraldehyde 3-phosphate <=> D-Erythrose 4-phosphate + D-Fructose 6-phosphate (R08575, EC 2.2.1.2). Catalysed by transaldolase: Y015_03085.
(3) Sedoheptulose 7-phosphate + D-Glyceraldehyde 3-phosphate <=> D-Ribose 5-phosphate + D-Xylulose 5-phosphate (R01641, EC 2.2.1.1). Catalysed by transketolase: Y015_00700.
(4) D-Xylulose 5-phosphate <=> D-Ribulose 5-phosphate. D-Ribulose 5-phosphate <=> D-Xylulose 5-phosphate (R01529, EC 5.1.3.1). Catalysed by ribulose-phosphate 3-epimerase: Y015_02055.
(5) D-Ribulose 5-phosphate <=> D-Ribose 5-phosphate. D-Ribose 5-phosphate <=> D-Ribulose 5-phosphate (R01056, EC 5.3.1.6). Catalysed by ribose 5-phosphate isomerase A: Y015_02555.

Reaction sequence 4 (genes listed for only part of it):
(1) L-Aspartate => 4-Phospho-L-aspartate. ATP + L-Aspartate <=> ADP + 4-Phospho-L-aspartate (R00480, EC 2.7.2.4). Catalysed by aspartate kinase: Y015_03370.
(2) 4-Phospho-L-aspartate => L-Aspartate 4-semialdehyde. L-Aspartate 4-semialdehyde + Orthophosphate + NADP+ <=> 4-Phospho-L-aspartate + NADPH + H+ (R02291, EC 1.2.1.11). Catalysed by aspartate-semialdehyde dehydrogenase: Y015_03375.
(3) L-Aspartate 4-semialdehyde => (2S,4S)-4-Hydroxy-2,3,4,5-tetrahydrodipicolinate. L-Aspartate 4-semialdehyde + Pyruvate <=> (2S,4S)-4-Hydroxy-2,3,4,5-tetrahydrodipicolinate + H2O (R10147, EC 4.3.3.7). Catalysed by 4-hydroxy-tetrahydrodipicolinate synthase: Y015_03365.
(4) (2S,4S)-4-Hydroxy-2,3,4,5-tetrahydrodipicolinate => 2,3,4,5-Tetrahydrodipicolinate. 2,3,4,5-Tetrahydrodipicolinate + NAD+ + H2O <=> (2S,4S)-4-Hydroxy-2,3,4,5-tetrahydrodipicolinate + NADH + H+ (R04198, EC 1.17.1.8). Catalysed by 4-hydroxy-tetrahydrodipicolinate reductase: Y015_03380. Alternatively: 2,3,4,5-Tetrahydrodipicolinate + NADP+ + H2O <=> (2S,4S)-4-Hydroxy-2,3,4,5-tetrahydrodipicolinate + NADPH + H+ (R04199, EC 1.17.1.8). Catalysed by 4-hydroxy-tetrahydrodipicolinate reductase: Y015_03380.
(5) 2,3,4,5-Tetrahydrodipicolinate => LL-2,6-Diaminoheptanedioate. LL-2,6-Diaminoheptanedioate + 2-Oxoglutarate <=> 2,3,4,5-Tetrahydrodipicolinate + L-Glutamate + H2O (R07613, EC 2.6.1.83). Catalysed by LL-diaminopimelate aminotransferase: Y015_03520.
(6) LL-2,6-Diaminoheptanedioate <=> meso-2,6-Diaminoheptanedioate (R02735, EC 5.1.1.7). Catalysed by diaminopimelate epimerase: Y015_03755.
(7) meso-2,6-Diaminoheptanedioate => L-Lysine. Reaction R00451. No gene is listed for this step.

Further reactions:
D-Fructose 6-phosphate <=> D-Fructose 1,6-bisphosphate. ATP + D-Fructose 6-phosphate <=> ADP + D-Fructose 1,6-bisphosphate (R00756, EC 2.7.1.11). Catalysed by 6-phosphofructokinase 1: Y015_02500.
D-Fructose 1,6-bisphosphate <=> D-Glyceraldehyde 3-phosphate. D-Fructose 1,6-bisphosphate <=> Glycerone phosphate + D-Glyceraldehyde 3-phosphate (R01068, EC 4.1.2.13). Catalysed by fructose-bisphosphate aldolase, class I: Y015_02570.
Phenylpyruvate => L-Phenylalanine. L-Phenylalanine + 2-Oxoglutarate <=> Phenylpyruvate + L-Glutamate (R00694, EC 2.6.1.1). Catalysed by aspartate aminotransferase: Y015_00030.
3-(4-Hydroxyphenyl)pyruvate => L-Tyrosine. L-Tyrosine + 2-Oxoglutarate <=> 3-(4-Hydroxyphenyl)pyruvate + L-Glutamate (R00734, EC 2.6.1.1). Catalysed by aspartate aminotransferase: Y015_00030.
L-Aspartate <=> Oxaloacetate. L-Aspartate + 2-Oxoglutarate <=> Oxaloacetate + L-Glutamate (R00355, EC 2.6.1.1). Catalysed by aspartate aminotransferase: Y015_00030.
Glycine <=> L-Serine. 5,10-Methylenetetrahydrofolate + Glycine + H2O <=> Tetrahydrofolate + L-Serine (R00945, EC 2.1.2.1). Catalysed by glycine hydroxymethyltransferase: Y015_03765.

Name of this pathway: Biosynthesis of amino acids - Chlamydia muridarum Nigg CM972
KEGG pathway cmur01230
Class: Pathway map

This map presents a modular architecture of the biosynthesis pathways of twenty amino acids, which may be viewed as consisting of the core part and its extensions. The core part is the KEGG module for conversion of three-carbon compounds from glyceraldehyde-3P to pyruvate, together with the pathways around serine and glycine. This KEGG module is the most conserved one in the KEGG MODULE database and is found in almost all the completely sequenced genomes. The extensions are the pathways containing the reaction modules RM001, RM033, RM032, and RM002 for biosynthesis of branched-chain amino acids (left) and basic amino acids (bottom), and the pathways for biosynthesis of histidine and aromatic amino acids (top right). It is interesting to note that the so-called essential amino acids that cannot be synthesized in human and other organisms generally appear in these extensions. Furthermore, the bottom extension of basic amino acids appears to be most divergent containing multiple pathways for lysine biosynthesis and multiple gene sets for arginine biosynthesis.

Modules complete in this genome:
Shikimate pathway, phosphoenolpyruvate + erythrose-4P => chorismate (M00022)
Glycolysis, core module involving three-carbon compounds (M00002)
Pentose phosphate pathway, non-oxidative phase, fructose-6P => ribose-5P (M00007)
